Unassigned in Salmonella enterica subsp enterica serovar Enteritidis str 576709
Subsystem of AGORA2 Salmonella enterica subsp enterica serovar Enteritidis str 576709, a genome-scale metabolic model of Salmonella enterica subsp enterica serovar Enteritidis str 576709, version 2.01. It holds 6 reactions and 19 genes.

- H+ + Oxaloacetate → CO2 + Pyruvate in the cytosol. Oxaloacetate Decarboxylase (EC 1.1.1.38, 1.1.1.40, 4.1.1.-, 4.1.1.3), encoded by (SEEE6709_RS43980 or SEEE6709_RS33160) or (SEEE6709_RS33130 or SEEE6709_RS46370 or SEEE6709_RS33155 or SEEE6709_RS43985) or (SEEE6709_RS33135 or SEEE6709_RS46365).
- ATP + H+ + Propionate → Propinol adenylate + Diphosphate in the cytosol. Propanoate:CoA ligase (AMP-forming) irreversible, encoded by SEEE6709_RS29155 or WP_000083871.1.
- Propinol adenylate + CoA ⇌ AMP + H+ + Propanoyl-CoA in the cytosol. Propinol Adenylate:Coa Ligase (AMP-Forming) Ec:6.2.1.17 Ec:6.2.1.1, encoded by SEEE6709_RS29155 or WP_000083871.1.
- ATP + D-glycerate → 3-Phospho-D-glycerate + ADP + H+ in the cytosol. ATP:(R)-Glycerate 3-Phosphotransferase Ec:2.7.1.31, encoded by (SEEE6709_RS44435 or WP_000706370.1 or WP_000706327.1 or SEEE6709_RS24895 or WP_000706485.1 or SEEE6709_RS31180) or (SEEE6709_RS25170 or SEEE6709_RS34270).
- Isocitrate + NADP+ ⇌ oxalatosuccinate(3-) + H+ + NADPH in the cytosol. Isocitrate:NADP+ Oxidoreductase (Decarboxylating) Ec:1.1.1.42, encoded by SEEE6709_RS35330.
- oxalatosuccinate(3-) + H+ → 2-Oxoglutarate + CO2 in the cytosol. Oxalosuccinate:NADP+ Oxidoreductase (Decarboxylating) Ec:1.1.1.42, encoded by SEEE6709_RS35330.

Genes: SEEE6709_RS43980, SEEE6709_RS33160, SEEE6709_RS33130, SEEE6709_RS46370, SEEE6709_RS33155, SEEE6709_RS43985, SEEE6709_RS33135, SEEE6709_RS46365, SEEE6709_RS35330, SEEE6709_RS29155, WP_000083871.1, SEEE6709_RS44435, WP_000706370.1, WP_000706327.1, SEEE6709_RS24895, WP_000706485.1, SEEE6709_RS31180, SEEE6709_RS25170, SEEE6709_RS34270